NAD metabolism in Campylobacter jejuni subsp jejuni LMG 23357
Subsystem of AGORA2 Campylobacter jejuni subsp jejuni LMG 23357, a genome-scale metabolic model of Campylobacter jejuni subsp jejuni LMG 23357, version 2.01. It holds 12 reactions and 12 genes.

- ATP + NAD+ => ADP + H+ + NADP+ in the cytosol. NAD Kinase (EC 2.7.1.23), encoded by CJE133_RS07945. Rhea 18632; KEGG R00104; MetaNetX MNXR101882.
- dTTP + NAD+ => dTDP + H+ + NADP+ in the cytosol. NAD kinase (dTTP) (EC 2.7.1.23), encoded by CJE133_RS07945. MetaNetX MNXR94325.
- ATP + H+ + NMN => NAD+ + Diphosphate in the cytosol. nicotinamide-nucleotide adenylyltransferase (EC 2.7.7.1, 2.7.7.18), encoded by CJE133_RS07480. Rhea 21363; KEGG R00137; MetaNetX MNXR95841.
- ADP + H+ + NMN => ATP + N-Ribosylnicotinamide in the cytosol. NMN phosphatase (EC 3.1.3.2), encoded by WP_032599926.1 or CJE133_RS08195. MetaNetX MNXR4644.
- phosphate + N-Ribosylnicotinamide <=> H+ + Nicotinamide + alpha-D-Ribose 1-phosphate in the cytosol. Purine-Nucleoside Phosphorylase (EC 2.4.2.-, 2.4.2.1), encoded by WP_004305850.1. KEGG R02294; MetaNetX MNXR103048.
- H2O + Nicotinamide => Nicotinate + Ammonium in the cytosol. nicotinamidase (EC 3.5.1.19), encoded by CJE133_RS02130. MetaNetX MNXR83458.
- H+ + Nicotinate + 5-Phospho-alpha-D-ribose 1-diphosphate => Nicotinate D-ribonucleotide + Diphosphate in the cytosol. NAPRTase (EC 2.4.2.11), encoded by WP_002853580.1 or WP_002870661.1 or CJE133_RS04105. MetaNetX MNXR101910.
- ATP + H+ + Nicotinate D-ribonucleotide => Deamino-NAD+ + Diphosphate in the cytosol. Nicotinate-Nucleotide Adenylyltransferase (EC 2.7.7.1, 2.7.7.18), encoded by 889246.3.236_4.peg. Rhea 22863; KEGG R03005; MetaNetX MNXR101978.
- ATP + Deamino-NAD+ + Ammonium => AMP + H+ + NAD+ + Diphosphate in the cytosol. NAD synthase (nh3) (EC 6.3.1.5, 6.3.5.1), encoded by 889246.3.1072.peg. Rhea 21191; KEGG R00189; MetaNetX MNXR101897.
- ATP + Deamino-NAD+ + L-glutamine + H2O => AMP + L-glutamate + H+ + NAD+ + Diphosphate in the cytosol. NAD Synthase (Glutamine-Hydrolysing) (EC 6.3.5.1), encoded by WP_002880952.1. Rhea 24387; KEGG R00257; MetaNetX MNXR97678.
- 5,6-Dimethylbenzimidazole + Nicotinate D-ribonucleotide => N1-(5-Phospho-alpha-D-ribosyl)-5,6-dimethylbenzimidazole + H+ + Nicotinate in the cytosol. Nicotinate-nucleotide dimethylbenzimidazole phosphoribosyltransferase (EC 2.4.2.21), no gene assigned. MetaNetX MNXR3837.
- H+ + Nicotinate + alpha-D-Ribose 1-phosphate <=> Nicotinate D-ribonucleoside + phosphate in the cytosol. nucleotide phosphatase (EC 2.4.2.1), encoded by WP_004305850.1. MetaNetX MNXR3856.

Genes: CJE133_RS07945, 889246.3.1072.peg, WP_002880952.1, WP_002853580.1, WP_002870661.1, CJE133_RS04105, CJE133_RS07480, WP_032599926.1, CJE133_RS08195, CJE133_RS02130, 889246.3.236_4.peg, WP_004305850.1